One subsystem of AGORA2 Streptococcus agalactiae MRI Z1 206, a genome-scale metabolic model of Streptococcus agalactiae MRI Z1 206, version 2.01: 171 reactions and 2 genes.

1. 1-hydroxy S-ibuprofen beta-glucuronidase
   1-hydroxy S-ibuprofen-glucuronide + H2O → 1-hydroxy S-ibuprofen + D-glucuronate + H+  (cytosol)
   Genes: 1154843.3.262_56.peg

2. 1-OH-midazolam-glucuronide beta-glucuronidase
   1-OH-midazolam-glucuronide + H2O → 1-OH-midazolam + D-glucuronate  (cytosol)
   Genes: 1154843.3.262_56.peg

3. 2-hydroxy-atorvastatin-acyl-glucuronide beta-glucuronidase
   2-hydroxy-atorvastatin-acyl-glucuronide + H2O → 2-hydroxy-atorvastatin-acid / ortho-hydroxy-atorvastatin acid + D-glucuronate + H+  (cytosol)
   Genes: 1154843.3.262_56.peg

4. 2-hydroxy-atorvastatin-lactone-glucuronide beta-glucuronidase
   2-hydroxy-atorvastatin-lactone-glucuronide + H2O → 2-hydroxy-atorvastatin-lactone / ortho-hydroxy-atorvastatin lactone + D-glucuronate  (cytosol)
   Genes: 1154843.3.262_56.peg

5. 2-hydroxy-S-ibuprofen beta-glucuronidase
   2-hydroxy S-ibuprofen-glucuronide + H2O → 2-hydroxy-S-ibuprofen + D-glucuronate + H+  (cytosol)
   Genes: 1154843.3.262_56.peg

6. 2-Hydroxy Carbamazepine Glucuronide beta-glucuronidase
   2-Hydroxy Carbamazepine Glucuronide + H2O → 2-Hydroxycarbamazepine + D-glucuronate  (cytosol)
   Genes: 1154843.3.262_56.peg

7. 2-Hydroxymetronidazole Glucuronide beta-glucuronidase
   2-Hydroxymetronidazole Glucuronide + H2O → 2-Hydroxymetronidazole + D-glucuronate  (cytosol)
   Genes: 1154843.3.262_56.peg

8. 3-hydroxy S-ibuprofen beta-glucuronidase
   3-hydroxy S-ibuprofen-glucuronide + H2O → 3-hydroxy S-ibuprofen + D-glucuronate + H+  (cytosol)
   Genes: 1154843.3.262_56.peg

9. 3-Hydroxy Carbamazepine Glucuronide beta-glucuronidase
   3-Hydroxy Carbamazepine Glucuronide + H2O → 3-Hydroxycarbamazepine + D-glucuronate  (cytosol)
   Genes: 1154843.3.262_56.peg

10. 3-Hydroxydesloratadine Glucuronide beta-glucuronidase
   3-Hydroxydesloratadine Glucuronide + H2O → 3-Hydroxydesloratadine + D-glucuronate  (cytosol)
   Genes: 1154843.3.262_56.peg

11. 3-Hydroxy N-Desethylamiodarone Glucuronide (3-Hydroxy_MDEA_Glc) (M15) beta-glucuronidase
   3-Hydroxy N-Desethylamiodarone Glucuronide (3-Hydroxy_MDEA_Glc) (M15) + H2O → 3-Hydroxy N-Desethylamiodarone (3-Hydroxy_MDEA) (M8) + D-glucuronate  (cytosol)
   Genes: 1154843.3.262_56.peg

12. 3-Hydroxymorphinan O-Glucuronide beta-glucuronidase
   3-Hydroxymorphinan O-Glucuronide + H2O → 3-Hydroxymorphinan + D-glucuronate  (cytosol)
   Genes: 1154843.3.262_56.peg

13. 4-Dehydroxytempol 1-O-Glucuronide beta-glucuronidase
   4-Dehydroxytempol 1-O-Glucuronide + H2O → 4-Dehydroxytempol + D-glucuronate + H+  (cytosol)
   Genes: 1154843.3.262_56.peg

14. 4-OH-midazolam-glucuronide beta-glucuronidase
   4-OH-midazolam-glucuronide + H2O → 4-OH-midazolam + D-glucuronate  (cytosol)
   Genes: 1154843.3.262_56.peg

15. 4-Hydroxydiclofenac Glucuronide beta-glucuronidase
   4-Hydroxydiclofenac Glucuronide + H2O → 4-Hydroxydiclofenac + D-glucuronate + H+  (cytosol)
   Genes: 1154843.3.262_56.peg

16. 4-Hydroxybenzyl Ketoprofen Glucuronide beta-glucuronidase
   4-Hydroxybenzyl Ketoprofen Glucuronide + H2O → 4-Hydroxybenzyl Ketoprofen + D-glucuronate + H+  (cytosol)
   Genes: 1154843.3.262_56.peg

17. 4-Hydroxy Levamisole Glucuronide beta-glucuronidase
   4-Hydroxy Levamisole Glucuronide + H2O → 4-Hydroxy Levamisole (M1) + D-glucuronate  (cytosol)
   Genes: 1154843.3.262_56.peg

18. 4-Hydroxymethamphetamine Glucuronide beta-glucuronidase
   4-Hydroxymethamphetamine Glucuronide + H2O → 4-Hydroxymethamphetamine + D-glucuronate + H+  (cytosol)
   Genes: 1154843.3.262_56.peg

19. 4-Hydroxypropranolol Glucuronide beta-glucuronidase
   4-Hydroxypropranolol Glucuronide + H2O → 4-Hydroxypropanolol + D-glucuronate  (cytosol)
   Genes: 1154843.3.262_56.peg

20. 4-Hydroxy Triazolam Glucuronide beta-glucuronidase
   4-Hydroxy Triazolam Glucuronide + H2O → 4-Hydroxytriazolam + D-glucuronate  (cytosol)
   Genes: 1154843.3.262_56.peg

21. 4-Hydroxyvoriconazole Glucuronide beta-glucuronidase
   4-Hydroxyvoriconazole Glucuronide + H2O → 4-Hydroxyvoriconazole + D-glucuronate + H+  (cytosol)
   Genes: 1154843.3.262_56.peg

22. 5-hydroxy-fluvastatin-glucuronide beta-glucuronidase
   5-hydroxy-fluvastatin-glucuronide + H2O → 5-hydroxy-fluvastatin + D-glucuronate  (cytosol)
   Genes: 1154843.3.262_56.peg

23. 5-Hydroxy-Sulfapyridine-O-Glucuronide beta-glucuronidase
   5-Hydroxy-Sulfapyridine-O-Glucuronide + H2O → 5-Hydroxy-Sulfapyridine + D-glucuronate + H+  (cytosol)
   Genes: 1154843.3.262_56.peg

24. 6-beta-OH-gliclazide-glucuronide beta-glucuronidase
   6-beta-OH-gliclazide-glucuronide + H2O → 6-beta-OH-gliclazide + D-glucuronate  (cytosol)
   Genes: 1154843.3.262_56.peg

25. 6-hydroxy-fluvastatin-glucuronide beta-glucuronidase
   6-hydroxy-fluvastatin-glucuronide + H2O → 6-hydroxy-fluvastatin + D-glucuronate  (cytosol)
   Genes: 1154843.3.262_56.peg

26. 7-beta-OH-gliclazide beta-glucuronidase
   7-beta-OH-gliclazide-glucuronide + H2O → 7-beta-OH-gliclazide + D-glucuronate  (cytosol)
   Genes: 1154843.3.262_56.peg

27. 7-hydroxy-Efavirenz Glucuronide beta-glucuronidase
   7-hydroxy-Efavirenz Glucuronide + H2O → 7-hydroxy-Efavirenz + D-glucuronate + H+  (cytosol)
   Genes: 1154843.3.262_56.peg

28. 8 14-Dihydroxyefavirenz Glucuronide beta-glucuronidase
   8,14-Dihydroxyefavirenz Glucuronide + H2O → 8,14-Dihydroxyefavirenz + D-glucuronate + H+  (cytosol)
   Genes: 1154843.3.262_56.peg

29. 8-hydroxy-Efavirenz Glucuronide beta-glucuronidase
   8-hydroxy-Efavirenz Glucuronide + H2O → 8-hydroxy-Efavirenz + D-glucuronate + H+  (cytosol)
   Genes: 1154843.3.262_56.peg

30. Acetaminophen glucuronide beta-glucuronidase
   Acetaminophen glucuronide + H2O → acetaminophen/ paracetamol + D-glucuronate  (cytosol)
   Genes: 1154843.3.262_56.peg

31. Acetaminophen Glucuronide beta-glucuronidase
   Acetaminophen Glucuronide + H2O → acetaminophen/ paracetamol + D-glucuronate  (cytosol)
   Genes: 1154843.3.262_56.peg

32. Acetyl 4-Aminobenzoylglycine Glucuronide beta-glucuronidase
   Acetyl 4-Aminobenzoylglycine Glucuronide + H2O → Acetyl 4-Aminobenzoylglycine + D-glucuronate  (cytosol)
   Genes: 1154843.3.262_56.peg

33. 4-Hydroxyalprazolam Glucuronide beta-glucuronidase
   4-Hydroxyalprazolam Glucuronide + H2O → 4-Hydroxyalprazolam + D-glucuronate  (cytosol)
   Genes: 1154843.3.262_56.peg

34. Alpha-Hydroxyalprazolam Glucuronide beta-glucuronidase
   Alpha-Hydroxyalprazolam Glucuronide + H2O → Alpha-Hydroxyalprazolam + D-glucuronate  (cytosol)
   Genes: 1154843.3.262_56.peg

35. Desmethylalfentanil Glucuronide (AM14 Glucuronide) beta-glucuronidase
   Desmethylalfentanil Glucuronide (AM14 Glucuronide) + H2O → Desmethylalfentanil (AM14) + D-glucuronate + H+  (cytosol)
   Genes: 1154843.3.262_56.peg

36. AM1c-glucuronide (cyclosporine) beta-glucuronidase
   AM1c-glucuronide (cyclosporine) + H2O → AM1c (cyclosporine) + D-glucuronate  (cytosol)
   Genes: 1154843.3.262_56.peg

37. N-(4-Hydroxyphenyl)Propanamide Glucuronide (AM5 Glucuronide) beta-glucuronidase
   N-(4-Hydroxyphenyl)Propanamide Glucuronide (AM5 Glucuronide) + H2O → N-(4-Hydroxyphenyl)Propanamide (AM5) + D-glucuronate + H+  (cytosol)
   Genes: 1154843.3.262_56.peg

38. Desmethylnoralfentanil Glucuronide (AM6 Glucuronide) beta-glucuronidase
   Desmethylnoralfentanil Glucuronide (AM6 Glucuronide) + H2O → Desmethylnoralfentanil (AM6) + D-glucuronate + H+  (cytosol)
   Genes: 1154843.3.262_56.peg

39. Carboxylamiodarone Glucuronide (M19) beta-glucuronidase
   Carboxylamiodarone Glucuronide (M19) + H2O → Carboxylamiodarone (M12) + D-glucuronate + H+  (cytosol)
   Genes: 1154843.3.262_56.peg

40. Amiodarone Glucuronide (M16) beta-glucuronidase
   Amiodarone Glucuronide (M16) + H2O → Amiodarone + D-glucuronate + H+  (cytosol)
   Genes: 1154843.3.262_56.peg

41. Amantadine M6 Glucuronide beta-glucuronidase
   Amantadine M6 Glucuronide + H2O → Oxidation Product Of M3 M6 + D-glucuronate  (cytosol)
   Genes: 1154843.3.262_56.peg

42. 4-Aminobenzoylglycine Glucuronide beta-glucuronidase
   4-Aminobenzoylglycine Glucuronide + H2O → 4-Aminobenzoylglycine + D-glucuronate  (cytosol)
   Genes: 1154843.3.262_56.peg

43. atorvastatin-acyl-glucuronide / G2 beta-glucuronidase
   atorvastatin-acyl-glucuronide / G2 → atorvastatin-lactone + D-glucuronate  (cytosol)
   Genes: 1154843.3.262_56.peg

44. atorvastatin-ether-glucuronide -G1 beta-glucuronidase
   atorvastatin-ether-glucuronide -G1 + 2 H2O → atorvastatin-acid + 2 D-glucuronate  (cytosol)
   Genes: 1154843.3.262_56.peg

45. atorvastatin-lactone-ether-glucuronide / G3 beta-glucuronidase
   atorvastatin-lactone-ether-glucuronide / G3 + H2O → atorvastatin-lactone + D-glucuronate  (cytosol)
   Genes: 1154843.3.262_56.peg

46. Bis-(P-Hydroxy-Phenyl)-Pyridyl-2-Methane Glucuronide beta-glucuronidase
   Bis-(P-Hydroxy-Phenyl)-Pyridyl-2-Methane Glucuronide + H2O → (Bis-(P-Hydroxyphenyl)-Pyridyl-2-Methane + D-glucuronate + H+  (cytosol)
   Genes: 1154843.3.262_56.peg

47. BILR M10 beta-glucuronidase
   BILR M10 + H2O → BILR 355 + D-glucuronate + H+  (cytosol)
   Genes: 1154843.3.262_56.peg

48. BILR M12 beta-glucuronidase
   BILR M12 + H2O → BILR M7 + D-glucuronate + H+  (cytosol)
   Genes: 1154843.3.262_56.peg

49. BILR M15 beta-glucuronidase
   BILR M15 + H2O → BILR M14 + D-glucuronate + H+  (cytosol)
   Genes: 1154843.3.262_56.peg

50. BILR M16 beta-glucuronidase
   BILR M16 + H2O → BILR 355 + D-glucuronate + H+  (cytosol)
   Genes: 1154843.3.262_56.peg

51. Bosentan Glucuronide beta-glucuronidase
   Bosentan Glucuronide + H2O → Bosentan + D-glucuronate + H+  (cytosol)
   Genes: 1154843.3.262_56.peg

52. Benzoic Acid Glucuronide beta-glucuronidase
   Benzoic Acid Glucuronide + H2O → benzoate + D-glucuronate + H+  (cytosol)
   Genes: 1154843.3.262_56.peg

53. S-carboxy ibuprofen beta-glucuronidase
   S-carboxy ibuprofen glucuronide + H2O → S-carboxy ibuprofen + D-glucuronate + H+  (cytosol)
   Genes: 1154843.3.262_56.peg

54. Carbamazepine Glucuronide beta-glucuronidase
   Carbamazepine Glucuronide + H2O → Carbamazepine + D-glucuronate  (cytosol)
   Genes: 1154843.3.262_56.peg

55. CD6168 Glucuronide beta-glucuronidase
   CD6168 Glucuronide + H2O → CD6168 + D-glucuronate + 2 H+  (cytosol)
   Genes: 1154843.3.262_56.peg

56. Chloramphenicol 3-Glucuronide beta-glucuronidase
   Chloramphenicol 3-Glucuronide + H2O → Chloramphenicol + D-glucuronate  (cytosol)
   Genes: 1154843.3.262_56.peg

57. Carboxycelecoxib Glucuronide beta-glucuronidase
   Carboxycelecoxib Glucuronide + H2O → Carboxycelecoxib + D-glucuronate + H+  (cytosol)
   Genes: 1154843.3.262_56.peg

58. Celecoxib Glucuronide beta-glucuronidase
   Celecoxib Glucuronide + H2O → Celecoxib + D-glucuronate  (cytosol)
   Genes: 1154843.3.262_56.peg

59. Clopidogrel Acyl-Beta-D-Glucuronide beta-glucuronidase
   Clopidogrel Acyl-Beta-D-Glucuronide + H2O → Clopidogrel Carboxylic Acid + D-glucuronate  (cytosol)
   Genes: 1154843.3.262_56.peg

60. cerivastatin-M1-glucuronide beta-glucuronidase
   cerivastatin-M1-glucuronide + H2O → cerivastatin-M1 + D-glucuronate  (cytosol)
   Genes: 1154843.3.262_56.peg

61. cerivastatin-M23-glucuronide beta-glucuronidase
   cerivastatin-M23-glucuronide + H2O → cerivastatin-M23 + D-glucuronate  (cytosol)
   Genes: 1154843.3.262_56.peg

62. Deaminated Amiodarone Glucuronide (M14) beta-glucuronidase
   Deaminated Amiodarone Glucuronide (M14) + H2O → Deaminated Amiodarone (M5) + D-glucuronate  (cytosol)
   Genes: 1154843.3.262_56.peg

63. Diclofenac Acyl Glucuronide beta-glucuronidase
   Diclofenac Acyl Glucuronide + H2O → Diclofenac + D-glucuronate + H+  (cytosol)
   Genes: 1154843.3.262_56.peg

64. Di-N-Desethylamiodarone Glucuronide Conjugate (DDEA_Glc) beta-glucuronidase
   Di-N-Desethylamiodarone Glucuronide Conjugate (DDEA_Glc) + H2O → Di-N-Desethylamiodarone (DDEA) + D-glucuronate  (cytosol)
   Genes: 1154843.3.262_56.peg

65. Desmethylastemozole Glucuronide beta-glucuronidase
   Desmethylastemozole Glucuronide + H2O → Desmethylastemizole + D-glucuronate  (cytosol)
   Genes: 1154843.3.262_56.peg

66. Cytidine Deaminase (Gemcitabine)
   Gemcitabine + H2O + H+ → 2,2-Difluorodeoxyuridine + Ammonium  (cytosol)
   Genes: 1154843.3.13.peg

67. Digoxin 16-Glucuronide beta-glucuronidase
   Digoxin 16-Glucuronide + H2O → Digoxin + D-glucuronate + H+  (cytosol)
   Genes: 1154843.3.262_56.peg

68. Deleobuvir Glucuronide beta-glucuronidase
   Deleobuvir Glucuronide + H2O → Deleobuvir + D-glucuronate + 2 H+  (cytosol)
   Genes: 1154843.3.262_56.peg

69. Donepezil Metabolite M11 beta-glucuronidase
   Donepezil Metabolite M11 + H2O → 6-O-Desmethyldonepezil + D-glucuronate  (cytosol)
   Genes: 1154843.3.262_56.peg

70. Donepezil Metabolite M12 beta-glucuronidase
   Donepezil Metabolite M12 + H2O → 5-O-Desmethyl Donepezil + D-glucuronate  (cytosol)
   Genes: 1154843.3.262_56.peg

71. Donepezil Metabolite M13 beta-glucuronidase
   Donepezil Metabolite M13 + H2O → Donepezil Metabolite M9 + D-glucuronate  (cytosol)
   Genes: 1154843.3.262_56.peg

72. Donepezil Metabolite M14 beta-glucuronidase
   Donepezil Metabolite M14 + H2O → Donepezil Metabolite M9 + D-glucuronate  (cytosol)
   Genes: 1154843.3.262_56.peg

73. Etravarine Dihydroxylated Glucuronide beta-glucuronidase
   Etravarine Dihydroxylated Glucuronide + H2O → Etravarine Dihydroxylated (M4, M5, M6) + D-glucuronate + H+  (cytosol)
   Genes: 1154843.3.262_56.peg

74. Dihydroxyvoriconazole Glucuronide beta-glucuronidase
   Dihydroxyvoriconazole Glucuronide + H2O → Dihydroxyvoriconazole + D-glucuronate + H+  (cytosol)
   Genes: 1154843.3.262_56.peg

75. Dextrorphan O-Glucuronide beta-glucuronidase
   Dextrorphan O-Glucuronide + H2O → Dextrorphan + D-glucuronate + H+  (cytosol)
   Genes: 1154843.3.262_56.peg

76. Efavirenz Glucuronide beta-glucuronidase
   Efavirenz Glucuronide + H2O → Efavirenz + D-glucuronate + H+  (cytosol)
   Genes: 1154843.3.262_56.peg

77. Eltrombopag Glucuronide (M2) beta-glucuronidase
   Eltrombopag Glucuronide (M2) + H2O → Eltrombopag + D-glucuronate + H+  (cytosol)
   Genes: 1154843.3.262_56.peg

78. Eltrombopag M4 (Glucuronide Conjugate) beta-glucuronidase
   Eltrombopag M4 (Glucuronide Conjugate) + H2O → D-glucuronate + H+ + Sb_Y (Intermediate Of M4)  (cytosol)
   Genes: 1154843.3.262_56.peg

79. Estradiol-17-glucuronide beta-glucuronidase
   17beta-estradiol 3-glucosiduronic acid + H2O → Estradiol c + D-glucuronate + H+  (cytosol)
   Genes: 1154843.3.262_56.peg

80. Estriol-16-glucuronide beta-glucuronidase
   16-Glucuronide-estriol + H2O → Estriol c + D-glucuronate + H+  (cytosol)
   Genes: 1154843.3.262_56.peg

81. Estrone-3-glucuronide beta-glucuronidase
   estrone 3-glucosiduronic acid + H2O → Estrone cytosol + D-glucuronate + H+  (cytosol)
   Genes: 1154843.3.262_56.peg

82. Ezetimibe Glucuronide beta-glucuronidase
   Ezetimibe Glucuronide + H2O → Ezetimibe + D-glucuronate  (cytosol)
   Genes: 1154843.3.262_56.peg

83. fluvstatin-glucuronide beta-glucuronidase
   fluvstatin-glucuronide + H2O → fluvastatin + D-glucuronate  (cytosol)
   Genes: 1154843.3.262_56.peg

84. des-isopropyl-dihydro-fluvastatin-tetranor-glucuronide beta-glucuronidase
   des-isopropyl-dihydro-fluvastatin-tetranor-glucuronide + H2O → des-isopropyl-dihydro-fluvastatin-tetranor + D-glucuronate  (cytosol)
   Genes: 1154843.3.262_56.peg

85. Galantamine Glucuronide beta-glucuronidase
   Galantamine Glucuronide + H2O → D-glucuronate + Galantamine  (cytosol)
   Genes: 1154843.3.262_56.peg

86. Gemfibrozil 1-O-Beta-Glucuronide beta-glucuronidase
   Gemfibrozil 1-O-Beta-Glucuronide + H2O → D-glucuronate + Gemfibrozil + H+  (cytosol)
   Genes: 1154843.3.262_56.peg

87. M3 Glucuronide beta-glucuronidase
   M3 Glucuronide + H2O → D-glucuronate + Gemfibrozil M3 (Benzoic Acid Metabolite) + H+  (cytosol)
   Genes: 1154843.3.262_56.peg

88. M2 Glucuronide beta-glucuronidase
   M2 Glucuronide + H2O → D-glucuronate + Gemfibrozil M2 (Benzyl Alcohol Metabolite) + H+  (cytosol)
   Genes: 1154843.3.262_56.peg

89. M1 Glucuronide beta-glucuronidase
   M1 Glucuronide + H2O → D-glucuronate + Gemfibrozil M1 (4-Ring Hydroxylated Metabolite) + H+  (cytosol)
   Genes: 1154843.3.262_56.peg

90. glucuronide-thiomethyl-acetaminophen conjugate beta-glucuronidase
   glucuronide-thiomethyl-acetaminophen conjugate + H2O → D-glucuronate + thiomethyl-conjugate-acetaminophen  (cytosol)
   Genes: 1154843.3.262_56.peg

91. Hesperetin 3 7-Diglucuronide beta-glucuronidase
   H2O + Hesperetin 3,7-Diglucuronide → D-glucuronate + Hesperetin 7-O-Glucuronide (Aglycone Of Hesperidin)  (cytosol)
   Genes: 1154843.3.262_56.peg

92. Hesperetin 7-O-Glucuronide (Aglycone Of Hesperidin) beta-glucuronidase
   H2O + Hesperetin 7-O-Glucuronide (Aglycone Of Hesperidin) → D-glucuronate + Hesperetin  (cytosol)
   Genes: 1154843.3.262_56.peg

93. Hesperetin 3 7-Diglucuronide beta-glucuronidase
   H2O + Hesperetin 3,7-Diglucuronide → D-glucuronate + Hesperetin 3-O-Glucuronide (Aglycone Of Hesperidin)  (cytosol)
   Genes: 1154843.3.262_56.peg

94. Hesperetin 3-O-Glucuronide (Aglycone Of Hesperidin) beta-glucuronidase
   H2O + Hesperetin 3-O-Glucuronide (Aglycone Of Hesperidin) → D-glucuronate + Hesperetin  (cytosol)
   Genes: 1154843.3.262_56.peg

95. Hesperetin 3-O-Glucuronide 7-Sulfate beta-glucuronidase
   H2O + Hesperetin 3-O-Glucuronide 7-Sulfate → D-glucuronate + H+ + Hesperetin 7-O-Sulfate  (cytosol)
   Genes: 1154843.3.262_56.peg

96. Hesperetin 7-O-Glucuronide 3-Sulfate beta-glucuronidase
   H2O + Hesperetin 7-O-Glucuronide 3-Sulfate → D-glucuronate + H+ + Hesperetin 3-O-Sulfate  (cytosol)
   Genes: 1154843.3.262_56.peg

97. ibuprofen acyl glucuronide beta-glucuronidase
   H2O + ibuprofen acyl glucuronide → D-glucuronate + H+ + ibuprofen-S  (cytosol)
   Genes: 1154843.3.262_56.peg

98. Indomethacin Glucuronide beta-glucuronidase
   H2O + Indomethacin Glucuronide → D-glucuronate + H+ + Indomethacin  (cytosol)
   Genes: 1154843.3.262_56.peg

99. Indanyl Glucuronide M1 beta-glucuronidase
   H2O + Indanyl Glucuronide M1 → D-glucuronate + H+ + Indinavir  (cytosol)
   Genes: 1154843.3.262_56.peg

100. Isosorbide 5-Mononitrate 2-Beta-D-Glucuronide beta-glucuronidase
   H2O + Isosorbide 5-Mononitrate 2-Beta-D-Glucuronide → D-glucuronate + Isosorbide 5-Mononitrate  (cytosol)
   Genes: 1154843.3.262_56.peg

101. Ketoprofen Glucuronide beta-glucuronidase
   H2O + Ketoprofen Glucuronide → D-glucuronate + H+ + Ketoprofen (2-(3-Benzoylphenyl)Propionic Acid)  (cytosol)
   Genes: 1154843.3.262_56.peg

102. Losartan-N1-glucuronide beta-glucuronidase
   H2O + Losartan-N1-glucuronide → D-glucuronate + H+ + Losartan  (cytosol)
   Genes: 1154843.3.262_56.peg

103. Losartan-M4 (glucuronide derivative) beta-glucuronidase
   H2O + Losartan-M4 (glucuronide derivative) → D-glucuronate + H+ + Losartan-E3174/ losartan-M6  (cytosol)
   Genes: 1154843.3.262_56.peg

104. Losartan-N2-glucuronide / Losartan-M7 beta-glucuronidase
   H2O + Losartan-N2-glucuronide / Losartan-M7 → D-glucuronate + H+ + Losartan  (cytosol)
   Genes: 1154843.3.262_56.peg

105. Midazolam-glucuronide beta-glucuronidase
   H2O + Midazolam-Glucuronide → D-glucuronate + H+ + Midazolam  (cytosol)
   Genes: 1154843.3.262_56.peg

106. Midazolam Glucuronide beta-glucuronidase
   H2O + Midazolam Glucuronide → D-glucuronate + Midazolam  (cytosol)
   Genes: 1154843.3.262_56.peg

107. Misonidazole Glucuronide beta-glucuronidase
   H2O + Misonidazole Glucuronide → D-glucuronate + Misonidazole  (cytosol)
   Genes: 1154843.3.262_56.peg

108. Morphine 3-Glucuronide beta-glucuronidase
   H2O + Morphine 3-Glucuronide → D-glucuronate + H+ + Morphine  (cytosol)
   Genes: 1154843.3.262_56.peg

109. Morphine 6-Glucuronide beta-glucuronidase
   H2O + Morphine 6-Glucuronide → D-glucuronate + H+ + Morphine  (cytosol)
   Genes: 1154843.3.262_56.peg

110. Metronidazole Beta-D-Glucuronide beta-glucuronidase
   H2O + Metronidazole Beta-D-Glucuronide → D-glucuronate + Metronidazole  (cytosol)
   Genes: 1154843.3.262_56.peg

111. Nisoldipine (M5) Glucuronide beta-glucuronidase
   H2O + Nisoldipine (M5) Glucuronide → D-glucuronate + H+ + Nisoldipine (M5)  (cytosol)
   Genes: 1154843.3.262_56.peg

112. Norverapamil Glucuronide beta-glucuronidase
   H2O + H+ + Norverapamil Glucuronide → D-glucuronate + Norverapamil  (cytosol)
   Genes: 1154843.3.262_56.peg

113. N-Hydroxylated Phenacetin Glucuronide beta-glucuronidase
   N-Hydroxylated Phenacetin Glucuronide + H2O → N-Hydroxylated Phenacetin + D-glucuronate  (cytosol)
   Genes: 1154843.3.262_56.peg

114. O-Desmethylepigalantamine Glucuronide beta-glucuronidase
   H2O + O-Desmethylepigalantamine Glucuronide → D-glucuronate + O-Desmethylepigalantamine  (cytosol)
   Genes: 1154843.3.262_56.peg

115. O-Desmethylgalantamine Glucuronide beta-glucuronidase
   H2O + O-Desmethylgalantamine Glucuronide → D-glucuronate + O-Desmethylgalantamine  (cytosol)
   Genes: 1154843.3.262_56.peg

116. Etravarine Monohydroxylated Glucuronide (M7) beta-glucuronidase
   H2O + Etravarine Monohydroxylated Glucuronide (M7) → D-glucuronate + H+ + Etravarine Monohydroxylated (M1, M2, M3)  (cytosol)
   Genes: 1154843.3.262_56.peg

117. Phenobarbital O-Glucuronide beta-glucuronidase
   H2O + Phenobarbital O-Glucuronide → D-glucuronate + P-Hydroxyphenobarbital  (cytosol)
   Genes: 1154843.3.262_56.peg

118. 3-(3-Hydroxyphenyl)Propionate Glucuronide beta-glucuronidase
   H2O + 3-(3-Hydroxyphenyl)Propionate Glucuronide → D-glucuronate + p-hydroxyphenylpropionic acid  (cytosol)
   Genes: 1154843.3.262_56.peg

119. Phenacetin Glucuronide beta-glucuronidase
   H2O + Phenacetin Glucuronide → N-Hydroxylated Phenacetin + D-glucuronate  (cytosol)
   Genes: 1154843.3.262_56.peg

120. Probenecid Acyl Beta-D-Glucuronide beta-glucuronidase
   H2O + Probenecid Acyl Beta-D-Glucuronide → D-glucuronate + H+ + Probenecid  (cytosol)
   Genes: 1154843.3.262_56.peg

121. Prontosil Glucuronide beta-glucuronidase
   H2O + Prontosil Glucuronide → D-glucuronate + Prontosil  (cytosol)
   Genes: 1154843.3.262_56.peg

122. Propranolol Glucuronide beta-glucuronidase
   H2O + Propranolol Glucuronide → D-glucuronate + Propranolol  (cytosol)
   Genes: 1154843.3.262_56.peg

123. Paroxetine Mii Glucuronide beta-glucuronidase
   H2O + Paroxetine Mii Glucuronide → D-glucuronate + H+ + Paroxetine Mii  (cytosol)
   Genes: 1154843.3.262_56.peg

124. Paroxetine Mi Glucuronide beta-glucuronidase
   H2O + Paroxetine Mi Glucuronide → D-glucuronate + H+ + Paroxetine Mi  (cytosol)
   Genes: 1154843.3.262_56.peg

125. pitavastatin-glucuronide beta-glucuronidase
   2 H2O + pitavastatin-glucuronide → 2 D-glucuronate + 2 H+ + pitavastatin  (cytosol)
   Genes: 1154843.3.262_56.peg

126. pravastatin glucuronide beta-glucuronidase
   H2O + pravastatin glucuronide → D-glucuronate + pravastatin  (cytosol)
   Genes: 1154843.3.262_56.peg

127. Lactam N-Glucuronide Of R406 beta-glucuronidase
   H2O + Lactam N-Glucuronide Of R406 → D-glucuronate + H+ + R406  (cytosol)
   Genes: 1154843.3.262_56.peg

128. Glucuronide R529 beta-glucuronidase
   H2O + Glucuronide R529 → D-glucuronate + H+ + R529  (cytosol)
   Genes: 1154843.3.262_56.peg

129. Regorafenib-glucuronide beta-glucuronidase
   H2O + regorafenib-N-ß-glucuronide → D-glucuronate + H+ + Regorafenib  (cytosol)
   Genes: 1154843.3.262_56.peg

130. Repaglinide Acyl-Beta-D-Glucuronide beta-glucuronidase
   H2O + Repaglinide Acyl-Beta-D-Glucuronide → D-glucuronate + H+ + Repaglinide  (cytosol)
   Genes: 1154843.3.262_56.peg

131. SKF 104557 Carbamyl Glucuronide beta-glucuronidase
   H2O + SKF 104557 Carbamyl Glucuronide → CO2 + D-glucuronate + H+ + SKF 104557 (N-Despropyl Ropinirole)  (cytosol)
   Genes: 1154843.3.262_56.peg

132. SKF 96990 Glucuronide beta-glucuronidase
   H2O + SKF 96990 Glucuronide → D-glucuronate + SKF 96990  (cytosol)
   Genes: 1154843.3.262_56.peg

133. SKF 89124 Glucuronide beta-glucuronidase
   H2O + SKF 89124 Glucuronide → D-glucuronate + Hydroxy Ropinirole  (cytosol)
   Genes: 1154843.3.262_56.peg

134. rosuvastatin-glucuronide beta-glucuronidase
   2 H2O + rosuvastatin-glucuronide → 2 D-glucuronate + 2 H+ + rosuvastatin  (cytosol)
   Genes: 1154843.3.262_56.peg

135. R-6-Hydroxywarfarin Glucuronate beta-glucuronidase
   R-6-Hydroxywarfarin Glucuronate + H2O → R-6-Hydroxywarfarin + D-glucuronate + 2 H+  (cytosol)
   Genes: 1154843.3.262_56.peg

136. R-7-Hydroxy Warfarin Glucuronate beta-glucuronidase
   R-7-Hydroxy Warfarin Glucuronate + H2O → R-7-Hydroxywarfarin + D-glucuronate + 2 H+  (cytosol)
   Genes: 1154843.3.262_56.peg

137. R-8-Hydroxywarfarin Glucuronate beta-glucuronidase
   R-8-Hydroxywarfarin Glucuronate + H2O → R-8-Hydroxywarfarin + D-glucuronate + 2 H+  (cytosol)
   Genes: 1154843.3.262_56.peg

138. SCH 488128 beta-glucuronidase
   H2O + SCH 488128 → Ezetimibe + D-glucuronate  (cytosol)
   Genes: 1154843.3.262_56.peg

139. SCH 57871 Glucuronide beta-glucuronidase
   H2O + SCH 57871 Glucuronide → D-glucuronate + SCH 57871  (cytosol)
   Genes: 1154843.3.262_56.peg

140. Nw 1689 Acyl Glucuronide beta-glucuronidase
   H2O + Nw 1689 Acyl Glucuronide → D-glucuronate + H+ + Nw 1689 (N-Dealkylated Safinamide)  (cytosol)
   Genes: 1154843.3.262_56.peg

141. Sulfathiazole Glucuronide beta-glucuronidase
   H2O + Sulfathiazole Glucuronide → D-glucuronate + Sulfathiazole  (cytosol)
   Genes: 1154843.3.262_56.peg

142. simvastatin-acyl-glucuronide beta-glucuronidase
   H2O + simvastatin-acyl-glucuronide → D-glucuronate + H+ + simvastatin dihydroxy acid form  (cytosol)
   Genes: 1154843.3.262_56.peg

143. 2-Sulfamoylacetylphenol Glucuronide beta-glucuronidase
   H2O + 2-Sulfamoylacetylphenol Glucuronide → D-glucuronate + H+ + 2-Sulfamoylacetylphenol  (cytosol)
   Genes: 1154843.3.262_56.peg

144. SN38 glucuronide beta-glucuronidase
   H2O + SN38 glucuronide → D-glucuronate + H+ + SN-38  (cytosol)
   Genes: 1154843.3.262_56.peg

145. Sulfinpyrazone Glucuronide beta-glucuronidase
   H2O + Sulfinpyrazone Glucuronide → D-glucuronate + Sulfinpyrazone  (cytosol)
   Genes: 1154843.3.262_56.peg

146. Sulfinpyrazone Sulfone Glucuronide beta-glucuronidase
   H2O + Sulfinpyrazone Sulfone Glucuronide → D-glucuronate + Sulfinpyrazone Sulfone  (cytosol)
   Genes: 1154843.3.262_56.peg

147. Sitagliptin M3 (Ether Glucuronide Conjugate Of A Hydroxylated Derivative) beta-glucuronidase
   H2O + Sitagliptin M3 (Ether Glucuronide Conjugate Of A Hydroxylated Derivative) → D-glucuronate + Sitagliptin  (cytosol)
   Genes: 1154843.3.262_56.peg

148. Sitagliptin M4 (N-Carbomyl Glucuronide Conjugate) beta-glucuronidase
   H2O + H+ + Sitagliptin M4 (N-Carbomyl Glucuronide Conjugate) → CO2 + D-glucuronate + Sitagliptin  (cytosol)
   Genes: 1154843.3.262_56.peg

149. S-4-Hydroxywarfarin Glucuronate beta-glucuronidase
   S-4-Hydroxywarfarin Glucuronate + H2O → S-4-Hydroxywarfarin + D-glucuronate + 2 H+  (cytosol)
   Genes: 1154843.3.262_56.peg

150. S-6-Hydroxywarfarin Glucuronate beta-glucuronidase
   S-6-Hydroxywarfarin Glucuronate + H2O → S-6-Hydroxywarfarin + D-glucuronate + 2 H+  (cytosol)
   Genes: 1154843.3.262_56.peg

151. N-(2-Methyl-3-Chlorophenyl)-Anthranilic Acid beta-glucuronidase
   H2O + N-(2-Methyl-3-Chlorophenyl)-Anthranilic Acid → D-glucuronate + H+ + Tolfenamic Acid  (cytosol)
   Genes: 1154843.3.262_56.peg

152. Troglitazone Glucuronide beta-glucuronidase
   H2O + Troglitazone Glucuronide → D-glucuronate + Troglitazone  (cytosol)
   Genes: 1154843.3.262_56.peg

153. N-(2-Hydroxymethyl-3-Chlorophenyl)-Anthranilic Acid beta-glucuronidase
   H2O + N-(2-Hydroxymethyl-3-Chlorophenyl)-Anthranilic Acid → D-glucuronate + H+ + Tolfenamic Acid 2  (cytosol)
   Genes: 1154843.3.262_56.peg

154. N-(2-Hydroxymethyl-3-Chloro-4-Hydroxyphenyl)-Anthranilic Acid beta-glucuronidase
   H2O + N-(2-Hydroxymethyl-3-Chloro-4-Hydroxyphenyl)-Anthranilic Acid → D-glucuronate + H+ + Tolfenamic Acid 2A  (cytosol)
   Genes: 1154843.3.262_56.peg

155. N-(2-Formyl-3-Chlorophenyl) Anthranilic Acid beta-glucuronidase
   H2O + N-(2-Formyl-3-Chlorophenyl) Anthranilic Acid → D-glucuronate + H+ + Tolfenamic Acid 3  (cytosol)
   Genes: 1154843.3.262_56.peg

156. Tolfenamic Acid M4A beta-glucuronidase
   H2O + Tolfenamic Acid M4A → D-glucuronate + H+ + Tolfenamic Acid 1A  (cytosol)
   Genes: 1154843.3.262_56.peg

157. N-(2-Methyl-3- Chloro-4-Hydroxyphenyl)-Anthranilic Acid beta-glucuronidase
   H2O + N-(2-Methyl-3- Chloro-4-Hydroxyphenyl)-Anthranilic Acid → D-glucuronate + H+ + Tolfenamic Acid 1A  (cytosol)
   Genes: 1154843.3.262_56.peg

158. Tolfenamic Acid M5A beta-glucuronidase
   H2O + Tolfenamic Acid M5A → D-glucuronate + Tolfenamic Acid 1B  (cytosol)
   Genes: 1154843.3.262_56.peg

159. Tolfenamic Acid M5B beta-glucuronidase
   H2O + Tolfenamic Acid M5B → D-glucuronate + N-(2-Methyl-3-Chloro-5-Hydroxyphenyl)-Anthranilic Acid  (cytosol)
   Genes: 1154843.3.262_56.peg

160. N-(2-Methyl-3-Chloro-5-Hydroxyphenyl)-Anthranilic Acid beta-glucuronidase
   H2O + N-(2-Methyl-3-Chloro-5-Hydroxyphenyl)-Anthranilic Acid → D-glucuronate + H+ + Tolfenamic Acid 1B  (cytosol)
   Genes: 1154843.3.262_56.peg

161. N-(2-Carboxy-3-Chlorophenyl)-Anthranilic Acid beta-glucuronidase
   H2O + N-(2-Carboxy-3-Chlorophenyl)-Anthranilic Acid → D-glucuronate + H+ + Tolfenamic Acid 4  (cytosol)
   Genes: 1154843.3.262_56.peg

162. N-(2-Methyl-3-Chloro-4-Metoxyphenyl)-Anthranilic Acid beta-glucuronidase
   H2O + N-(2-Methyl-3-Chloro-4-Metoxyphenyl)-Anthranilic Acid → D-glucuronate + H+ + Tolfenamic Acid 1X  (cytosol)
   Genes: 1154843.3.262_56.peg

163. Telmisartan Glucuronide beta-glucuronidase
   H2O + Telmisartan Glucuronide → D-glucuronate + H+ + Telmisartan  (cytosol)
   Genes: 1154843.3.262_56.peg

164. Tolcapone N-Acetyl Amino Glucuronide beta-glucuronidase
   H2O + Tolcapone N-Acetyl Amino Glucuronide → D-glucuronate + Tolcapone N-Acetyl Amino Metabolite  (cytosol)
   Genes: 1154843.3.262_56.peg

165. Tolcapone Amine Glucuronide beta-glucuronidase
   H2O + Tolcapone Amine Glucuronide → D-glucuronate + Tolcapone Amine Derivative  (cytosol)
   Genes: 1154843.3.262_56.peg

166. Tolcapone 3-Beta-D-Glucuronide beta-glucuronidase
   H2O + Tolcapone 3-Beta-D-Glucuronide → D-glucuronate + Tolcapone  (cytosol)
   Genes: 1154843.3.262_56.peg

167. Tempol 1-O-Glucuronide And 4-O-Glucoside beta-glucuronidase
   H2O + Tempol 1-O-Glucuronide And 4-O-Glucoside → D-glucuronate + H+ + Tempol 4-O-Glucoside  (cytosol)
   Genes: 1154843.3.262_56.peg

168. Tempol 4-O-Glucuronide beta-glucuronidase
   H2O + Tempol 4-O-Glucuronide → D-glucuronate + H+ + Tempol Hydroxylamine  (cytosol)
   Genes: 1154843.3.262_56.peg

169. thiomethyl-sulphoxide-acetaminophen-glucuronide beta-glucuronidase
   H2O + thiomethyl-sulphoxide-acetaminophen-glucuronide → D-glucuronate + thiomethyl-sulphoxide-conjugate-acetaminophen  (cytosol)
   Genes: 1154843.3.262_56.peg

170. Eltrombopag M3 (Glucuronide Conjugate) beta-glucuronidase
   2 S-Adenosyl-L-homocysteine + Eltrombopag M3 (Glucuronide Conjugate) + 4 H+ + 2 NADH → 2 S-Adenosyl-L-methionine + D-glucuronate + 2 NAD+ + Sb-611855 (Intermediate Of M3)  (cytosol)
   Genes: 1154843.3.262_56.peg

171. glucuronide-conjugate of 3-methoxy-acetaminophen beta-glucuronidase
   S-Adenosyl-L-methionine + glucuronide-conjugate of 3-methoxy-acetaminophen + H2O → 3-methoxy-acetaminophen + S-Adenosyl-L-homocysteine + D-glucuronate + H+  (cytosol)
   Genes: 1154843.3.262_56.peg

Genes: 1154843.3.262_56.peg, 1154843.3.13.peg

Subsystem: Drug metabolism